A KEGG organism pathway
Organism: Paenibacillus sp. FSL H7-0737 (Prokaryotes > Bacteria > Bacilli > Paenibacillus)
Projected from a reference pathway through KEGG orthologs, so not all of it need apply to this organism.

Genes
- H70737_24525: glycoside hydrolase [K01190; EC 3.2.1.23]
- H70737_14450: beta-galactosidase [K01190; EC 3.2.1.23]
- H70737_10875: beta-galactosidase [K01190; EC 3.2.1.23]
- H70737_09360: glycoside hydrolase [K12373; EC 3.2.1.52]
- H70737_04765: hypothetical protein [K12373; EC 3.2.1.52]
- H70737_17465: hypothetical protein [K12373; EC 3.2.1.52]
- H70737_10765: alpha-mannosidase [K01191; EC 3.2.1.24]
- H70737_14275: alpha-mannosidase [K01191; EC 3.2.1.24]
- H70737_10805: alpha-mannosidase [K01191; EC 3.2.1.24]
- H70737_22580: beta-mannosidase [K01192; EC 3.2.1.25]
- H70737_22695: glycoside hydrolase [K01192; EC 3.2.1.25]
- H70737_04370: beta-galactosidase [K01192; EC 3.2.1.25]
- H70737_14975: hypothetical protein [K01192; EC 3.2.1.25]
- H70737_20290: alpha-L-fucosidase [K01206; EC 3.2.1.51]
- H70737_07590: alpha-L-fucosidase [K01206; EC 3.2.1.51]
- H70737_08500: alpha-L-fucosidase [K01206; EC 3.2.1.51]
- H70737_08505: alpha-L-fucosidase [K01206; EC 3.2.1.51]
- H70737_22735: alpha-L-fucosidase [K15923; EC 3.2.1.51]
- H70737_22750: alpha-L-fucosidase [K15923; EC 3.2.1.51]
- H70737_26510: alpha-amylase [K15923; EC 3.2.1.51]
- H70737_02330: glucosylceramidase [K01201; EC 3.2.1.45]
- H70737_10925: glycosyl hydrolase [K01201; EC 3.2.1.45]
- H70737_10985: glucosylceramidase [K01201; EC 3.2.1.45]

The pathway described above: Other glycan degradation - Paenibacillus sp. FSL H7-0737
KEGG pathway paej00511
Class: Metabolism > Glycan biosynthesis and metabolism
